# Biosynthesis of amino acids - Pedobacter gandavensis
KEGG pathway pgj01230
Organism: Pedobacter gandavensis (Prokaryotes > Bacteria > Bacteroidota > Pedobacter)
Genes are placed on KEGG's reference pathway by orthology. The organism may not use every step.
Class: Pathway map

This map presents a modular architecture of the biosynthesis pathways of twenty amino acids, which may be viewed as consisting of the core part and its extensions. The core part is the KEGG module for conversion of three-carbon compounds from glyceraldehyde-3P to pyruvate, together with the pathways around serine and glycine. This KEGG module is the most conserved one in the KEGG MODULE database and is found in almost all the completely sequenced genomes. The extensions are the pathways containing the reaction modules RM001, RM033, RM032, and RM002 for biosynthesis of branched-chain amino acids (left) and basic amino acids (bottom), and the pathways for biosynthesis of histidine and aromatic amino acids (top right). It is interesting to note that the so-called essential amino acids that cannot be synthesized in human and other organisms generally appear in these extensions. Furthermore, the bottom extension of basic amino acids appears to be most divergent containing multiple pathways for lysine biosynthesis and multiple gene sets for arginine biosynthesis.

## Valine/isoleucine biosynthesis, pyruvate => valine / 2-oxobutanoate => isoleucine (module M00019, complete in this genome)
Step 1: Pyruvate => (S)-2-Acetolactate. (S)-2-Acetolactate + CO2 <=> 2 Pyruvate (R00226, EC 2.2.1.6). Catalysed by acetolactate synthase I/II/III large subunit: ilvB (QG516_10495); acetolactate synthase I/III small subunit: ilvN (QG516_10500).
Step 2: (S)-2-Acetolactate <=> 3-Hydroxy-3-methyl-2-oxobutanoic acid (R05071, EC 1.1.1.86). Catalysed by ketol-acid reductoisomerase: ilvC (QG516_10510).
Step 3: 3-Hydroxy-3-methyl-2-oxobutanoic acid => (R)-2,3-Dihydroxy-3-methylbutanoate. (R)-2,3-Dihydroxy-3-methylbutanoate + NADP+ <=> 3-Hydroxy-3-methyl-2-oxobutanoic acid + NADPH + H+ (R04440, EC 1.1.1.86). Catalysed by ketol-acid reductoisomerase: ilvC.
Alternative to steps 2-3: (S)-2-Acetolactate => (R)-2,3-Dihydroxy-3-methylbutanoate. (R)-2,3-Dihydroxy-3-methylbutanoate + NADP+ <=> (S)-2-Acetolactate + NADPH + H+ (R04439, EC 1.1.1.86). Catalysed by ketol-acid reductoisomerase: ilvC.
Step 4: (R)-2,3-Dihydroxy-3-methylbutanoate => 3-Methyl-2-oxobutanoic acid. (R)-2,3-Dihydroxy-3-methylbutanoate <=> 3-Methyl-2-oxobutanoic acid + H2O (R04441, EC 4.2.1.9). Catalysed by dihydroxy-acid dehydratase: ilvD (QG516_05980), ilvD (QG516_10490).
Step 5: 3-Methyl-2-oxobutanoic acid <=> L-Valine. L-Valine + 2-Oxoglutarate <=> 3-Methyl-2-oxobutanoic acid + L-Glutamate (R01214, EC 2.6.1.42). Catalysed by branched-chain amino acid aminotransferase: ilvE (QG516_10485), QG516_16315, QG516_19540.
Step 6: New starting compound: 2-Oxobutanoate => (S)-2-Aceto-2-hydroxybutanoate. Pyruvate + 2-Oxobutanoate <=> (S)-2-Aceto-2-hydroxybutanoate + CO2 (R08648, EC 2.2.1.6). Catalysed by acetolactate synthase I/II/III large subunit: ilvB; acetolactate synthase I/III small subunit: ilvN.
Step 7: (S)-2-Aceto-2-hydroxybutanoate <=> (R)-3-Hydroxy-3-methyl-2-oxopentanoate (R05069, EC 1.1.1.86). Catalysed by ketol-acid reductoisomerase: ilvC.
Step 8: (R)-3-Hydroxy-3-methyl-2-oxopentanoate => (R)-2,3-Dihydroxy-3-methylpentanoate. (R)-2,3-Dihydroxy-3-methylpentanoate + NADP+ <=> (R)-3-Hydroxy-3-methyl-2-oxopentanoate + NADPH + H+ (R05068, EC 1.1.1.86). Catalysed by ketol-acid reductoisomerase: ilvC.
Step 9: (R)-2,3-Dihydroxy-3-methylpentanoate => (S)-3-Methyl-2-oxopentanoic acid. (R)-2,3-Dihydroxy-3-methylpentanoate <=> (S)-3-Methyl-2-oxopentanoic acid + H2O (R05070, EC 4.2.1.9). Catalysed by dihydroxy-acid dehydratase: ilvD.
Step 10: (S)-3-Methyl-2-oxopentanoic acid <=> L-Isoleucine. L-Isoleucine + 2-Oxoglutarate <=> (S)-3-Methyl-2-oxopentanoic acid + L-Glutamate (R02199, EC 2.6.1.42). Catalysed by branched-chain amino acid aminotransferase: ilvE, QG516_16315, QG516_19540.

## Histidine biosynthesis, PRPP => histidine (module M00026, complete in this genome)
Step 1: 5-Phospho-alpha-D-ribose 1-diphosphate => 1-(5-Phospho-D-ribosyl)-ATP. 1-(5-Phospho-D-ribosyl)-ATP + Diphosphate <=> ATP + 5-Phospho-alpha-D-ribose 1-diphosphate (R01071, EC 2.4.2.17). Catalysed by ATP phosphoribosyltransferase: hisG (QG516_09580).
Step 2: 1-(5-Phospho-D-ribosyl)-ATP => Phosphoribosyl-AMP. 1-(5-Phospho-D-ribosyl)-ATP + H2O <=> Phosphoribosyl-AMP + Diphosphate (R04035, EC 3.6.1.31). Catalysed by phosphoribosyl-AMP cyclohydrolase / phosphoribosyl-ATP pyrophosphohydrolase: hisIE (QG516_09615).
Step 3: Phosphoribosyl-AMP => 5-(5-Phospho-D-ribosylaminoformimino)-1-(5-phosphoribosyl)-imidazole-4-carboxamide. Phosphoribosyl-AMP + H2O <=> 5-(5-Phospho-D-ribosylaminoformimino)-1-(5-phosphoribosyl)-imidazole-4-carboxamide (R04037, EC 3.5.4.19). Catalysed by phosphoribosyl-AMP cyclohydrolase / phosphoribosyl-ATP pyrophosphohydrolase: hisIE.
Step 4: 5-(5-Phospho-D-ribosylaminoformimino)-1-(5-phosphoribosyl)-imidazole-4-carboxamide <=> N-(5'-Phospho-D-1'-ribulosylformimino)-5-amino-1-(5''-phospho-D-ribosyl)-4-imidazolecarboxamide (R04640, EC 5.3.1.16). Catalysed by phosphoribosylformimino-5-aminoimidazole carboxamide ribotide isomerase: hisA (QG516_09605).
Step 5: N-(5'-Phospho-D-1'-ribulosylformimino)-5-amino-1-(5''-phospho-D-ribosyl)-4-imidazolecarboxamide => D-erythro-1-(Imidazol-4-yl)glycerol 3-phosphate. N-(5'-Phospho-D-1'-ribulosylformimino)-5-amino-1-(5''-phospho-D-ribosyl)-4-imidazolecarboxamide + L-Glutamine <=> D-erythro-1-(Imidazol-4-yl)glycerol 3-phosphate + 1-(5'-Phosphoribosyl)-5-amino-4-imidazolecarboxamide + L-Glutamate (R04558, EC 4.3.2.10). Catalysed by imidazole glycerol-phosphate synthase subunit HisF: hisF (QG516_09610); imidazole glycerol-phosphate synthase subunit HisH: hisH (QG516_09600).
Step 6: D-erythro-1-(Imidazol-4-yl)glycerol 3-phosphate => 3-(Imidazol-4-yl)-2-oxopropyl phosphate. D-erythro-1-(Imidazol-4-yl)glycerol 3-phosphate <=> 3-(Imidazol-4-yl)-2-oxopropyl phosphate + H2O (R03457, EC 4.2.1.19). Catalysed by imidazoleglycerol-phosphate dehydratase / histidinol-phosphatase: hisB (QG516_09595).
Step 7: 3-(Imidazol-4-yl)-2-oxopropyl phosphate => L-Histidinol phosphate. L-Histidinol phosphate + 2-Oxoglutarate <=> 3-(Imidazol-4-yl)-2-oxopropyl phosphate + L-Glutamate (R03243, EC 2.6.1.9). Catalysed by histidinol-phosphate aminotransferase: hisC (QG516_09590).
Step 8: L-Histidinol phosphate => L-Histidinol. L-Histidinol phosphate + H2O <=> L-Histidinol + Orthophosphate (R03013, EC 3.1.3.15). Catalysed by imidazoleglycerol-phosphate dehydratase / histidinol-phosphatase: hisB.
Step 9: L-Histidinol => L-Histidinal. L-Histidinol + NAD+ <=> L-Histidinal + NADH + H+ (R03012, EC 1.1.1.23). Catalysed by histidinol dehydrogenase: hisD (QG516_09585).
Step 10: L-Histidinal => L-Histidine. L-Histidinal + H2O + NAD+ <=> L-Histidine + NADH + H+ (R01163, EC 1.1.1.23). Catalysed by histidinol dehydrogenase: hisD.

## Tryptophan biosynthesis, chorismate => tryptophan (module M00023, complete in this genome)
Step 1: Chorismate => Anthranilate. Chorismate + Ammonia <=> Anthranilate + Pyruvate + H2O (R00985, EC 4.1.3.27). Catalysed by anthranilate synthase component I: QG516_14075; anthranilate synthase component II: QG516_14070. Alternatively: Chorismate + L-Glutamine <=> Anthranilate + Pyruvate + L-Glutamate (R00986, EC 4.1.3.27). Catalysed by anthranilate synthase component I: QG516_14075; anthranilate synthase component II: QG516_14070.
Step 2: Anthranilate => N-(5-Phospho-D-ribosyl)anthranilate. N-(5-Phospho-D-ribosyl)anthranilate + Diphosphate <=> Anthranilate + 5-Phospho-alpha-D-ribose 1-diphosphate (R01073, EC 2.4.2.18). Catalysed by anthranilate phosphoribosyltransferase: trpD (QG516_08720).
Step 3: N-(5-Phospho-D-ribosyl)anthranilate <=> 1-(2-Carboxyphenylamino)-1-deoxy-D-ribulose 5-phosphate (R03509, EC 5.3.1.24). Catalysed by phosphoribosylanthranilate isomerase: QG516_08715.
Step 4: 1-(2-Carboxyphenylamino)-1-deoxy-D-ribulose 5-phosphate => Indoleglycerol phosphate. 1-(2-Carboxyphenylamino)-1-deoxy-D-ribulose 5-phosphate <=> Indoleglycerol phosphate + CO2 + H2O (R03508, EC 4.1.1.48). Catalysed by indole-3-glycerol phosphate synthase: trpC (QG516_14065).
Step 5: Indoleglycerol phosphate => L-Tryptophan. L-Serine + Indoleglycerol phosphate <=> L-Tryptophan + D-Glyceraldehyde 3-phosphate + H2O (R02722, EC 4.2.1.20). Catalysed by tryptophan synthase alpha chain: trpA (QG516_08705); tryptophan synthase beta chain: trpB (QG516_08710).

## Glycolysis, core module involving three-carbon compounds (module M00002, complete in this genome)
Step 1: Glycerone phosphate <=> D-Glyceraldehyde 3-phosphate. D-Glyceraldehyde 3-phosphate <=> Glycerone phosphate (R01015, EC 5.3.1.1). Catalysed by triosephosphate isomerase (TIM): tpiA (QG516_22385).
Step 2: D-Glyceraldehyde 3-phosphate <=> 3-Phospho-D-glyceroyl phosphate. D-Glyceraldehyde 3-phosphate + Orthophosphate + NAD+ <=> 3-Phospho-D-glyceroyl phosphate + NADH + H+ (R01061, EC 1.2.1.12). Catalysed by glyceraldehyde 3-phosphate dehydrogenase (phosphorylating): QG516_08635, gap (QG516_10060), gap (QG516_10305).
Step 3: 3-Phospho-D-glyceroyl phosphate <=> 3-Phospho-D-glycerate. ATP + 3-Phospho-D-glycerate <=> ADP + 3-Phospho-D-glyceroyl phosphate (R01512, EC 2.7.2.3). Catalysed by phosphoglycerate kinase: QG516_10295.
Step 4: 3-Phospho-D-glycerate <=> 2-Phospho-D-glycerate. 2-Phospho-D-glycerate <=> 3-Phospho-D-glycerate (R01518, EC 5.4.2.11, 5.4.2.12). Catalysed by 2,3-bisphosphoglycerate-dependent phosphoglycerate mutase: QG516_25305; 2,3-bisphosphoglycerate-independent phosphoglycerate mutase: gpmI (QG516_19405).
Step 5: 2-Phospho-D-glycerate <=> Phosphoenolpyruvate. 2-Phospho-D-glycerate <=> Phosphoenolpyruvate + H2O (R00658, EC 4.2.1.11). Catalysed by enolase 1/2/3: eno (QG516_17875).
Step 6: Phosphoenolpyruvate => Pyruvate. ATP + Pyruvate <=> ADP + Phosphoenolpyruvate (R00200, EC 2.7.1.40). Catalysed by pyruvate kinase: pyk (QG516_14190).

## Threonine biosynthesis, aspartate => homoserine => threonine (module M00018, complete in this genome)
Step 1: L-Aspartate => 4-Phospho-L-aspartate. ATP + L-Aspartate <=> ADP + 4-Phospho-L-aspartate (R00480, EC 2.7.2.4). Catalysed by aspartate kinase: QG516_08065, QG516_24435; bifunctional aspartokinase / homoserine dehydrogenase 1: thrA (QG516_12750).
Step 2: 4-Phospho-L-aspartate => L-Aspartate 4-semialdehyde. L-Aspartate 4-semialdehyde + Orthophosphate + NADP+ <=> 4-Phospho-L-aspartate + NADPH + H+ (R02291, EC 1.2.1.11). Catalysed by aspartate-semialdehyde dehydrogenase: QG516_11980.
Step 3: L-Aspartate 4-semialdehyde => L-Homoserine. L-Homoserine + NAD+ <=> L-Aspartate 4-semialdehyde + NADH + H+ (R01773, EC 1.1.1.3). Catalysed by homoserine dehydrogenase: QG516_06180; bifunctional aspartokinase / homoserine dehydrogenase 1: thrA. Alternatively: L-Homoserine + NADP+ <=> L-Aspartate 4-semialdehyde + NADPH + H+ (R01775, EC 1.1.1.3). Catalysed by homoserine dehydrogenase: QG516_06180; bifunctional aspartokinase / homoserine dehydrogenase 1: thrA.
Step 4: L-Homoserine => O-Phospho-L-homoserine. ATP + L-Homoserine <=> ADP + O-Phospho-L-homoserine (R01771, EC 2.7.1.39). Catalysed by homoserine kinase: QG516_12745.
Step 5: O-Phospho-L-homoserine => L-Threonine. O-Phospho-L-homoserine + H2O <=> L-Threonine + Orthophosphate (R01466, EC 4.2.3.1). Catalysed by threonine synthase: QG516_02875, thrC (QG516_12740).

## Pentose phosphate pathway, non-oxidative phase, fructose-6P => ribose-5P (module M00007, complete in this genome)
Step 1: D-Fructose 6-phosphate + D-Glyceraldehyde 3-phosphate <=> D-Erythrose 4-phosphate + D-Xylulose 5-phosphate (R01067, EC 2.2.1.1). Catalysed by transketolase: QG516_18530, QG516_18535.
Step 2: D-Erythrose 4-phosphate + D-Fructose 6-phosphate <=> Sedoheptulose 7-phosphate + D-Glyceraldehyde 3-phosphate. Sedoheptulose 7-phosphate + D-Glyceraldehyde 3-phosphate <=> D-Erythrose 4-phosphate + D-Fructose 6-phosphate (R08575, EC 2.2.1.2). Catalysed by transaldolase: fsa (QG516_00765).
Step 3: Sedoheptulose 7-phosphate + D-Glyceraldehyde 3-phosphate <=> D-Ribose 5-phosphate + D-Xylulose 5-phosphate (R01641, EC 2.2.1.1). Catalysed by transketolase: QG516_18530, QG516_18535.
Step 4: D-Xylulose 5-phosphate <=> D-Ribulose 5-phosphate. D-Ribulose 5-phosphate <=> D-Xylulose 5-phosphate (R01529, EC 5.1.3.1). Catalysed by ribulose-phosphate 3-epimerase: rpe (QG516_06265).
Step 5: D-Ribulose 5-phosphate <=> D-Ribose 5-phosphate. D-Ribose 5-phosphate <=> D-Ribulose 5-phosphate (R01056, EC 5.3.1.6). Catalysed by ribose 5-phosphate isomerase B: rpiB (QG516_12840), rpiB (QG516_23850).

## Formaldehyde assimilation, ribulose monophosphate pathway (module M00345, complete in this genome)
Step 1: D-Ribulose 5-phosphate + Formaldehyde <=> D-arabino-Hex-3-ulose 6-phosphate (R05338, EC 4.1.2.43). Catalysed by 3-hexulose-6-phosphate synthase: QG516_07765.
Step 2: D-arabino-Hex-3-ulose 6-phosphate <=> D-Fructose 6-phosphate (R05339, EC 5.3.1.27). Catalysed by 6-phospho-3-hexuloisomerase: hxlB (QG516_07770).
Step 3: D-Fructose 6-phosphate <=> D-Fructose 1,6-bisphosphate. ATP + D-Fructose 6-phosphate <=> ADP + D-Fructose 1,6-bisphosphate (R00756, EC 2.7.1.11). Catalysed by 6-phosphofructokinase 1: pfkA (QG516_10050), pfkA (QG516_14915); 6-phosphofructokinase 2: QG516_25375.
Step 4: D-Fructose 1,6-bisphosphate <=> D-Glyceraldehyde 3-phosphate. D-Fructose 1,6-bisphosphate <=> Glycerone phosphate + D-Glyceraldehyde 3-phosphate (R01068, EC 4.1.2.13). Catalysed by fructose-bisphosphate aldolase, class I: QG516_06820; fructose-bisphosphate aldolase, class II: fbaA (QG516_20160); fructose-bisphosphate aldolase, class I: QG516_25385.

## Citrate cycle, first carbon oxidation, oxaloacetate => 2-oxoglutarate (module M00010, complete in this genome)
Step 1: Oxaloacetate + Acetyl-CoA => Citrate. Citrate + CoA <=> Acetyl-CoA + H2O + Oxaloacetate (R00351, EC 2.3.3.1). Catalysed by citrate synthase: QG516_05170.
Step 2: Citrate => Isocitrate. Citrate <=> cis-Aconitate + H2O (R01325, EC 4.2.1.3). Catalysed by aconitate hydratase A / 2-methylisocitrate dehydratase: QG516_17755. Then: Isocitrate <=> cis-Aconitate + H2O (R01900, EC 4.2.1.3). Catalysed by aconitate hydratase A / 2-methylisocitrate dehydratase: QG516_17755. Alternatively: Citrate <=> Isocitrate (R01324, EC 4.2.1.3). Catalysed by aconitate hydratase A / 2-methylisocitrate dehydratase: QG516_17755.
Step 3: Isocitrate => 2-Oxoglutarate. Isocitrate + NADP+ <=> Oxalosuccinate + NADPH + H+ (R01899, EC 1.1.1.42). Catalysed by isocitrate dehydrogenase: QG516_08875. Then: Oxalosuccinate <=> 2-Oxoglutarate + CO2 (R00268, EC 1.1.1.42). Catalysed by isocitrate dehydrogenase: QG516_08875. Alternatively: Isocitrate + NADP+ <=> 2-Oxoglutarate + CO2 + NADPH + H+ (R00267, EC 1.1.1.42). Catalysed by isocitrate dehydrogenase: QG516_08875.

## Proline biosynthesis, glutamate => proline (module M00015, complete in this genome)
Step 1: L-Glutamate => L-Glutamyl 5-phosphate. ATP + L-Glutamate <=> ADP + L-Glutamyl 5-phosphate (R00239, EC 2.7.2.11). Catalysed by glutamate 5-kinase: proB (QG516_24405).
Step 2: L-Glutamyl 5-phosphate => L-Glutamate 5-semialdehyde. L-Glutamate 5-semialdehyde + Orthophosphate + NADP+ <=> L-Glutamyl 5-phosphate + NADPH + H+ (R03313, EC 1.2.1.41). Catalysed by glutamate-5-semialdehyde dehydrogenase: QG516_24410.
Step 3: L-Glutamate 5-semialdehyde => (S)-1-Pyrroline-5-carboxylate. L-Glutamate 5-semialdehyde <=> (S)-1-Pyrroline-5-carboxylate + H2O (R03314). Non-enzymatic.
Step 4: (S)-1-Pyrroline-5-carboxylate => L-Proline. L-Proline + NADP+ <=> (S)-1-Pyrroline-5-carboxylate + NADPH + H+ (R01251, EC 1.5.1.2). Catalysed by pyrroline-5-carboxylate reductase: proC (QG516_14270).

## Cysteine biosynthesis, serine => cysteine (module M00021, complete in this genome)
Step 1: L-Serine => O-Acetyl-L-serine. L-Serine + Acetyl-CoA <=> O-Acetyl-L-serine + CoA (R00586, EC 2.3.1.30). Catalysed by serine O-acetyltransferase: QG516_23030.
Step 2: O-Acetyl-L-serine + Hydrogen sulfide => L-Cysteine. O-Acetyl-L-serine + Hydrogen sulfide <=> L-Cysteine + Acetate (R00897, EC 2.5.1.47). Catalysed by cysteine synthase: QG516_01430.

## Cysteine biosynthesis, homocysteine + serine => cysteine (module M00338, complete in this genome)
Step 1: L-Serine + L-Homocysteine => L-Cystathionine. L-Serine + L-Homocysteine <=> L-Cystathionine + H2O (R01290, EC 4.2.1.22). Catalysed by cystathionine beta-synthase: QG516_20255.
Step 2: L-Cystathionine => L-Cysteine. L-Cystathionine + H2O <=> L-Cysteine + Ammonia + 2-Oxobutanoate (R01001, EC 4.4.1.1). Catalysed by cystathionine gamma-lyase: QG516_07975.

## Lysine biosynthesis, succinyl-DAP pathway, aspartate => lysine (module M00016, partly present)
Step 1: L-Aspartate => 4-Phospho-L-aspartate. Reaction R00480 (QG516_08065, QG516_24435, thrA), as in step 1 of module M00018.
Step 2: 4-Phospho-L-aspartate => L-Aspartate 4-semialdehyde. Reaction R02291 (QG516_11980), as in step 2 of module M00018.
Step 3: L-Aspartate 4-semialdehyde => (2S,4S)-4-Hydroxy-2,3,4,5-tetrahydrodipicolinate. L-Aspartate 4-semialdehyde + Pyruvate <=> (2S,4S)-4-Hydroxy-2,3,4,5-tetrahydrodipicolinate + H2O (R10147, EC 4.3.3.7). Catalysed by 4-hydroxy-tetrahydrodipicolinate synthase: dapA (QG516_10215), QG516_23730.
Step 4: (2S,4S)-4-Hydroxy-2,3,4,5-tetrahydrodipicolinate => 2,3,4,5-Tetrahydrodipicolinate. 2,3,4,5-Tetrahydrodipicolinate + NAD+ + H2O <=> (2S,4S)-4-Hydroxy-2,3,4,5-tetrahydrodipicolinate + NADH + H+ (R04198, EC 1.17.1.8). Catalysed by 4-hydroxy-tetrahydrodipicolinate reductase: dapB (QG516_11465). Alternatively: 2,3,4,5-Tetrahydrodipicolinate + NADP+ + H2O <=> (2S,4S)-4-Hydroxy-2,3,4,5-tetrahydrodipicolinate + NADPH + H+ (R04199, EC 1.17.1.8). Catalysed by 4-hydroxy-tetrahydrodipicolinate reductase: dapB.
Step 5: 2,3,4,5-Tetrahydrodipicolinate => N-Succinyl-2-L-amino-6-oxoheptanedioate. Succinyl-CoA + 2,3,4,5-Tetrahydrodipicolinate + H2O <=> CoA + N-Succinyl-2-L-amino-6-oxoheptanedioate (R04365, EC 2.3.1.117). Catalysed by 2,3,4,5-tetrahydropyridine-2,6-dicarboxylate N-succinyltransferase: QG516_18450.
Step 6: N-Succinyl-2-L-amino-6-oxoheptanedioate => N-Succinyl-LL-2,6-diaminoheptanedioate. N-Succinyl-LL-2,6-diaminoheptanedioate + 2-Oxoglutarate <=> N-Succinyl-2-L-amino-6-oxoheptanedioate + L-Glutamate (R04475, EC 2.6.1.17). Catalysed by acetylornithine/N-succinyldiaminopimelate aminotransferase: QG516_14285.
Step 7: N-Succinyl-LL-2,6-diaminoheptanedioate => LL-2,6-Diaminoheptanedioate. Reaction R02734. No gene is listed for this step.
Step 8: LL-2,6-Diaminoheptanedioate <=> meso-2,6-Diaminoheptanedioate (R02735, EC 5.1.1.7). Catalysed by diaminopimelate epimerase: dapF (QG516_16070).
Step 9: meso-2,6-Diaminoheptanedioate => L-Lysine. meso-2,6-Diaminoheptanedioate <=> L-Lysine + CO2 (R00451, EC 4.1.1.20). Catalysed by diaminopimelate decarboxylase: lysA (QG516_24440).

## Methionine biosynthesis, aspartate => homoserine => methionine (module M00017, partly present)
Step 1: L-Aspartate => 4-Phospho-L-aspartate. Reaction R00480 (QG516_08065, QG516_24435, thrA), as in step 1 of module M00018.
Step 2: 4-Phospho-L-aspartate => L-Aspartate 4-semialdehyde. Reaction R02291 (QG516_11980), as in step 2 of module M00018.
Step 3: L-Aspartate 4-semialdehyde => L-Homoserine. Reaction R01773 (QG516_06180, thrA), as in step 3 of module M00018. Alternatively: Reaction R01775 (QG516_06180, thrA), as in step 3 of module M00018.
Step 4: L-Homoserine => O-Succinyl-L-homoserine. Succinyl-CoA + L-Homoserine <=> CoA + O-Succinyl-L-homoserine (R01777, EC 2.3.1.46). Catalysed by homoserine O-acetyltransferase/O-succinyltransferase: metX (QG516_06175).
Step 5: O-Succinyl-L-homoserine => L-Cystathionine. O-Succinyl-L-homoserine + L-Cysteine <=> L-Cystathionine + Succinate (R03260, EC 2.5.1.48). Catalysed by cystathionine gamma-synthase: QG516_06165.
Step 6: From the product of step 3: L-Homoserine => O-Phospho-L-homoserine. Reaction R01771 (QG516_12745), as in step 4 of module M00018.
Step 7: O-Phospho-L-homoserine => L-Cystathionine. Reaction R13363. No gene is listed for this step.
Step 8: L-Cystathionine => L-Homocysteine. Reaction R01286. No gene is listed for this step.
Step 9: L-Homocysteine => L-Methionine. 5-Methyltetrahydrofolate + L-Homocysteine <=> Tetrahydrofolate + L-Methionine (R00946, EC 2.1.1.13). Catalysed by 5-methyltetrahydrofolate--homocysteine methyltransferase: metH (QG516_12725). Alternatively: 5-Methyltetrahydropteroyltri-L-glutamate + L-Homocysteine <=> Tetrahydropteroyltri-L-glutamate + L-Methionine (R04405, EC 2.1.1.14). Catalysed by 5-methyltetrahydropteroyltriglutamate--homocysteine methyltransferase: metE (QG516_02585).

## Arginine biosynthesis, glutamate => acetylcitrulline => arginine (module M00845, partly present)
Step 1: L-Glutamate => N-Acetyl-L-glutamate. Reaction R00259. No gene is listed for this step.
Step 2: N-Acetyl-L-glutamate => N-Acetyl-L-glutamate 5-phosphate. ATP + N-Acetyl-L-glutamate <=> ADP + N-Acetyl-L-glutamate 5-phosphate (R02649, EC 2.7.2.8). Catalysed by acetylglutamate kinase: argB (QG516_14275).
Step 3: N-Acetyl-L-glutamate 5-phosphate => N-Acetyl-L-glutamate 5-semialdehyde. N-Acetyl-L-glutamate 5-semialdehyde + Orthophosphate + NADP+ <=> N-Acetyl-L-glutamate 5-phosphate + NADPH + H+ (R03443, EC 1.2.1.38). Catalysed by N-acetyl-gamma-glutamyl-phosphate reductase: argC (QG516_14290).
Step 4: N-Acetyl-L-glutamate 5-semialdehyde => N-Acetylornithine. N-Acetylornithine + 2-Oxoglutarate <=> N-Acetyl-L-glutamate 5-semialdehyde + L-Glutamate (R02283, EC 2.6.1.11). Catalysed by acetylornithine/N-succinyldiaminopimelate aminotransferase: QG516_14285.
Step 5: N-Acetylornithine + Carbamoyl phosphate => N-Acetyl-L-citrulline. Reaction R07245. No gene is listed for this step.
Step 6: N-Acetyl-L-citrulline => L-Citrulline. N-Acetyl-L-citrulline + H2O <=> Acetate + L-Citrulline (R09107, EC 3.5.1.16). Catalysed by acetylornithine deacetylase: QG516_14265, QG516_23405.
Step 7: L-Citrulline + L-Aspartate => N-(L-Arginino)succinate. ATP + L-Citrulline + L-Aspartate <=> AMP + Diphosphate + N-(L-Arginino)succinate (R01954, EC 6.3.4.5). Catalysed by argininosuccinate synthase: argG (QG516_14295).
Step 8: N-(L-Arginino)succinate => L-Arginine + Fumarate. N-(L-Arginino)succinate <=> Fumarate + L-Arginine (R01086, EC 4.3.2.1). Catalysed by argininosuccinate lyase: argH (QG516_14255).

## Shikimate pathway, phosphoenolpyruvate + erythrose-4P => chorismate (module M00022, partly present)
Step 1: Phosphoenolpyruvate + D-Erythrose 4-phosphate => 2-Dehydro-3-deoxy-D-arabino-heptonate 7-phosphate. Reaction R01826. No gene is listed for this step.
Step 2: 2-Dehydro-3-deoxy-D-arabino-heptonate 7-phosphate => 3-Dehydroquinate. 2-Dehydro-3-deoxy-D-arabino-heptonate 7-phosphate <=> 3-Dehydroquinate + Orthophosphate (R03083, EC 4.2.3.4). Catalysed by 3-dehydroquinate synthase: QG516_06625, aroB (QG516_21065).
Step 3: 3-Dehydroquinate => 3-Dehydroshikimate. 3-Dehydroquinate <=> 3-Dehydroshikimate + H2O (R03084, EC 4.2.1.10). Catalysed by 3-dehydroquinate dehydratase II: aroQ (QG516_00920).
Step 4: 3-Dehydroshikimate => Shikimate. Reaction R02413. No gene is listed for this step.
Step 5: Shikimate => Shikimate 3-phosphate. ATP + Shikimate <=> ADP + Shikimate 3-phosphate (R02412, EC 2.7.1.71). Catalysed by shikimate kinase: QG516_12015.
Step 6: Shikimate 3-phosphate => 5-O-(1-Carboxyvinyl)-3-phosphoshikimate. Phosphoenolpyruvate + Shikimate 3-phosphate <=> Orthophosphate + 5-O-(1-Carboxyvinyl)-3-phosphoshikimate (R03460, EC 2.5.1.19). Catalysed by 3-phosphoshikimate 1-carboxyvinyltransferase: aroA (QG516_21050).
Step 7: 5-O-(1-Carboxyvinyl)-3-phosphoshikimate => Chorismate. 5-O-(1-Carboxyvinyl)-3-phosphoshikimate <=> Chorismate + Orthophosphate (R01714, EC 4.2.3.5). Catalysed by chorismate synthase: aroC (QG516_21045).

## Phenylalanine biosynthesis, chorismate => phenylpyruvate => phenylalanine (module M00024, partly present)
Step 1: Chorismate <=> Prephenate (R01715, EC 5.4.99.5). Catalysed by chorismate mutase: QG516_21055.
Step 2: Prephenate => Phenylpyruvate. Prephenate <=> Phenylpyruvate + H2O + CO2 (R01373, EC 4.2.1.51). Catalysed by prephenate dehydratase: QG516_21060.
Step 3: Phenylpyruvate => L-Phenylalanine. L-Phenylalanine + 2-Oxoglutarate <=> Phenylpyruvate + L-Glutamate (R00694, EC 2.6.1.1, 2.6.1.9). Catalysed by aspartate aminotransferase: QG516_04665, QG516_07305, QG516_14250, QG516_21030; histidinol-phosphate aminotransferase: hisC; aspartate aminotransferase: QG516_25970.

## Tyrosine biosynthesis, chorismate => HPP => tyrosine (module M00025, partly present)
Step 1: Chorismate => Prephenate. Reaction R01715 (QG516_21055), as in step 1 of module M00024.
Step 2: Prephenate => 3-(4-Hydroxyphenyl)pyruvate. Prephenate + NADP+ <=> 3-(4-Hydroxyphenyl)pyruvate + CO2 + NADPH + H+ (R01730, EC 1.3.1.13). Catalysed by prephenate dehydrogenase (NADP+): QG516_01290.
Step 3: 3-(4-Hydroxyphenyl)pyruvate => L-Tyrosine. L-Tyrosine + 2-Oxoglutarate <=> 3-(4-Hydroxyphenyl)pyruvate + L-Glutamate (R00734, EC 2.6.1.1, 2.6.1.9). Catalysed by aspartate aminotransferase: QG516_04665, QG516_07305, QG516_14250, QG516_21030; histidinol-phosphate aminotransferase: hisC; aspartate aminotransferase: QG516_25970.

## Isoleucine biosynthesis, pyruvate => 2-oxobutanoate (module M00535, partly present)
Step 1: Pyruvate => (R)-2-Methylmalate. Reaction R07399. No gene is listed for this step.
Step 2: (R)-2-Methylmalate => 2-Methylmaleate. (R)-2-Methylmalate <=> 2-Methylmaleate + H2O (R03896, EC 4.2.1.35). Catalysed by 3-isopropylmalate/(R)-2-methylmalate dehydratase large subunit: leuC (QG516_10515); 3-isopropylmalate/(R)-2-methylmalate dehydratase small subunit: leuD (QG516_10520).
Step 3: 2-Methylmaleate => D-erythro-3-Methylmalate. 2-Methylmaleate + H2O <=> D-erythro-3-Methylmalate (R03898, EC 4.2.1.35). Catalysed by 3-isopropylmalate/(R)-2-methylmalate dehydratase large subunit: leuC; 3-isopropylmalate/(R)-2-methylmalate dehydratase small subunit: leuD.
Step 4: D-erythro-3-Methylmalate => 2-Oxobutanoate. 2-Oxobutanoate + CO2 + NADH + H+ <=> D-erythro-3-Methylmalate + NAD+ (R00994, EC 1.1.1.85). Catalysed by 3-isopropylmalate dehydrogenase: leuB (QG516_10530).

## Serine biosynthesis, glycerate-3P => serine (module M00020, partly present)
Step 1: 3-Phospho-D-glycerate <=> 3-Phosphonooxypyruvate. 3-Phospho-D-glycerate + NAD+ <=> 3-Phosphonooxypyruvate + NADH + H+ (R01513, EC 1.1.1.95). Catalysed by D-3-phosphoglycerate dehydrogenase / 2-oxoglutarate reductase: QG516_06255, QG516_12790, QG516_16325.
Step 2: 3-Phosphonooxypyruvate <=> O-Phospho-L-serine. O-Phospho-L-serine + 2-Oxoglutarate <=> 3-Phosphonooxypyruvate + L-Glutamate (R04173, EC 2.6.1.52). Catalysed by phosphoserine aminotransferase: serC (QG516_06260), serC (QG516_19280).
Step 3: O-Phospho-L-serine => L-Serine. Reaction R00582. No gene is listed for this step.

## Further reactions
L-Threonine => 2-Oxobutanoate. L-Threonine <=> 2-Oxobutanoate + Ammonia (R00996, EC 4.3.1.19). Catalysed by threonine dehydratase: ilvA (QG516_10540).
L-Methionine => S-Adenosyl-L-methionine. Orthophosphate + Diphosphate + S-Adenosyl-L-methionine <=> ATP + L-Methionine + H2O (R00177, EC 2.5.1.6). Catalysed by S-adenosylmethionine synthetase: metK (QG516_13755).
N-Acetylornithine => L-Ornithine. N-Acetylornithine + H2O <=> Acetate + L-Ornithine (R00669, EC 3.5.1.16). Catalysed by acetylornithine deacetylase: QG516_14265, QG516_23405.
L-Arginine => L-Ornithine + Urea. L-Arginine + H2O <=> L-Ornithine + Urea (R00551, EC 3.5.3.1). Catalysed by arginase: QG516_24480.
L-Arogenate => L-Phenylalanine. L-Arogenate <=> L-Phenylalanine + H2O + CO2 (R00691, EC 4.2.1.51). Catalysed by prephenate dehydratase: QG516_21060.
D-Ribose 5-phosphate => 5-Phospho-alpha-D-ribose 1-diphosphate. ATP + D-Ribose 5-phosphate <=> AMP + 5-Phospho-alpha-D-ribose 1-diphosphate (R01049, EC 2.7.6.1). Catalysed by ribose-phosphate pyrophosphokinase: QG516_17390.
3-Methyl-2-oxobutanoic acid => alpha-Isopropylmalate. alpha-Isopropylmalate + CoA <=> Acetyl-CoA + 3-Methyl-2-oxobutanoic acid + H2O (R01213, EC 2.3.3.13). Catalysed by 2-isopropylmalate synthase: QG516_10535.
alpha-Isopropylmalate => (2R,3S)-3-Isopropylmalate. (2R,3S)-3-Isopropylmalate <=> alpha-Isopropylmalate (R10170, EC 4.2.1.33). Catalysed by 3-isopropylmalate/(R)-2-methylmalate dehydratase large subunit: leuC; 3-isopropylmalate/(R)-2-methylmalate dehydratase small subunit: leuD.
(2R,3S)-3-Isopropylmalate => 4-Methyl-2-oxopentanoate. (2R,3S)-3-Isopropylmalate + NAD+ <=> 4-Methyl-2-oxopentanoate + CO2 + NADH + H+ (R10052, EC 1.1.1.85). Catalysed by 3-isopropylmalate dehydrogenase: leuB.
L-Aspartate <=> Oxaloacetate. L-Aspartate + 2-Oxoglutarate <=> Oxaloacetate + L-Glutamate (R00355, EC 2.6.1.1). Catalysed by aspartate aminotransferase: QG516_04665, QG516_07305, QG516_14250, QG516_21030; aspartate aminotransferase: QG516_25970.
L-Aspartate => L-Asparagine. ATP + L-Aspartate + L-Glutamine + H2O <=> AMP + Diphosphate + L-Asparagine + L-Glutamate (R00578, EC 6.3.5.4). Catalysed by asparagine synthase (glutamine-hydrolysing): asnB (QG516_05660), asnB (QG516_24275).
L-Glutamate => L-Glutamine. ATP + L-Glutamate + Ammonia <=> ADP + Orthophosphate + L-Glutamine (R00253, EC 6.3.1.2). Catalysed by glutamine synthetase: QG516_08495, QG516_20670.
L-Glutamine => L-Glutamate. 2 L-Glutamate + NADP+ <=> L-Glutamine + 2-Oxoglutarate + NADPH + H+ (R00114, EC 1.4.1.13). Catalysed by glutamate synthase (NADPH) large chain: gltB (QG516_00775); glutamate synthase (NADPH) small chain: QG516_00780.
L-Threonine <=> Glycine. L-Threonine <=> Glycine + Acetaldehyde (R00751, EC 4.1.2.48). Catalysed by threonine aldolase: QG516_10035.
Glycine <=> L-Serine. 5,10-Methylenetetrahydrofolate + Glycine + H2O <=> Tetrahydrofolate + L-Serine (R00945, EC 2.1.2.1). Catalysed by glycine hydroxymethyltransferase: glyA (QG516_13005).
L-Serine => Pyruvate. L-Serine <=> Pyruvate + Ammonia (R00220, EC 4.3.1.17, 4.3.1.19). Catalysed by L-serine dehydratase: QG516_16200; threonine dehydratase: ilvA.
(S)-1-Pyrroline-5-carboxylate => L-Proline. L-Proline + NAD+ <=> (S)-1-Pyrroline-5-carboxylate + NADH + H+ (R01248, EC 1.5.1.2). Catalysed by pyrroline-5-carboxylate reductase: proC.
O-Phospho-L-serine => L-Cysteine. O-Phospho-L-serine + Hydrogen sulfide <=> L-Cysteine + Orthophosphate (R07274, EC 2.5.1.47). Catalysed by cysteine synthase: QG516_01430.
L-Phenylalanine => L-Tyrosine. Tetrahydrobiopterin + L-Phenylalanine + Oxygen <=> Dihydrobiopterin + L-Tyrosine + H2O (R01795, EC 1.14.16.1). Catalysed by phenylalanine-4-hydroxylase: QG516_09960.
O-Acetyl-L-serine => S-Sulfo-L-cysteine. O-Acetyl-L-serine + Thiosulfate <=> S-Sulfo-L-cysteine + Acetate (R03132, EC 2.5.1.144). Catalysed by S-sulfo-L-cysteine synthase (O-acetyl-L-serine-dependent): cysM (QG516_23035).
L-Histidinol => L-Histidine. L-Histidinol + 2 NAD+ + H2O <=> L-Histidine + 2 NADH + 2 H+ (R01158, EC 1.1.1.23). Catalysed by histidinol dehydrogenase: hisD.
L-Leucine <=> 4-Methyl-2-oxopentanoate. L-Leucine + 2-Oxoglutarate <=> 4-Methyl-2-oxopentanoate + L-Glutamate (R01090, EC 2.6.1.42). Catalysed by branched-chain amino acid aminotransferase: ilvE, QG516_16315, QG516_19540.

## Modules complete in this genome
Valine/isoleucine biosynthesis, pyruvate => valine / 2-oxobutanoate => isoleucine (M00019)
Cysteine biosynthesis, serine => cysteine (M00021)
Tryptophan biosynthesis, chorismate => tryptophan (M00023)
Histidine biosynthesis, PRPP => histidine (M00026)
Cysteine biosynthesis, homocysteine + serine => cysteine (M00338)
Formaldehyde assimilation, ribulose monophosphate pathway (M00345)
Citrate cycle, first carbon oxidation, oxaloacetate => 2-oxoglutarate (M00010)
Glycolysis, core module involving three-carbon compounds (M00002)
PRPP biosynthesis, ribose-5P => PRPP (M00005)
Pentose phosphate pathway, non-oxidative phase, fructose-6P => ribose-5P (M00007)
Proline biosynthesis, glutamate => proline (M00015)
Threonine biosynthesis, aspartate => homoserine => threonine (M00018)
Isoleucine biosynthesis, threonine => 2-oxobutanoate => isoleucine (M00570)
Leucine biosynthesis, 2-oxoisovalerate => 2-oxoisocaproate (M00432)
